Histidine metabolism in Butyrivibrio crossotus DSM 2876
Subsystem of AGORA 1.03 Butyrivibrio crossotus DSM 2876, a genome-scale metabolic model of Butyrivibrio crossotus DSM 2876. It holds 9 reactions and 9 genes.

- ATP + 5-Phospho-alpha-D-ribose 1-diphosphate => Diphosphate + 1-(5-Phosphoribosyl)-ATP in the cytosol. ATP phosphoribosyltransferase (EC 2.4.2.17), encoded by 511680.4.peg.134 and 511680.4.peg.135.
- H2O + L-Histidinol phosphate => L-Histidinol + phosphate in the cytosol. histidinol-phosphatase (EC 3.1.3.15), encoded by 511680.4.peg.1592 or 511680.4.peg.2265.
- H2O + L-Histidinol + 2 NAD+ => 3 H+ + L-histidine + 2 NADH in the cytosol. histidinol dehydrogenase (EC 1.1.1.23), encoded by 511680.4.peg.133.
- L-Histidinol + NAD+ <=> H+ + L-Histidinal + NADH in the cytosol. L-histidinol:NAD+ oxidoreductase, encoded by 511680.4.peg.133.
- H2O + L-Histidinal + NAD+ => 2 H+ + L-histidine + NADH in the cytosol. L-histidinal:NAD+ oxidoreductase, encoded by 511680.4.peg.133.
- 2-Oxoglutarate + L-Histidinol phosphate <=> L-glutamate(1-) + 3-(Imidazol-4-yl)-2-oxopropyl phosphate in the cytosol. Histidinol-phosphate aminotransferase (EC 2.6.1.9), encoded by 511680.4.peg.2225.
- 1-(5-Phosphoribosyl)-5-[(5-phosphoribosylamino)methylideneamino]imidazole-4-carboxamide <=> 5-[(5-phospho-1-deoxyribulos-1-ylamino)methylideneamino]-1-(5-phosphoribosyl)imidazole-4-carboxamide in the cytosol. 1-(5-phosphoribosyl)-5-[(5-phosphoribosylamino)methylideneamino)imidazole-4-carboxamide isomerase (EC 5.3.1.16), encoded by 511680.4.peg.131.
- L-glutamine + 5-[(5-phospho-1-deoxyribulos-1-ylamino)methylideneamino]-1-(5-phosphoribosyl)imidazole-4-carboxamide => 5-Amino-1-(5-Phospho-D-ribosyl)imidazole-4-carboxamide + D-erythro-1-(Imidazol-4-yl)glycerol 3-phosphate + L-glutamate(1-) + H+ in the cytosol. Imidazole-glycerol-3-phosphate synthase (EC 2.4.2.-, 4.1.3.-, 4.3.2.), encoded by 511680.4.peg.1456.
- D-erythro-1-(Imidazol-4-yl)glycerol 3-phosphate => H2O + 3-(Imidazol-4-yl)-2-oxopropyl phosphate in the cytosol. imidazoleglycerol-phosphate dehydratase (EC 4.2.1.19), encoded by 511680.4.peg.132.

Genes: 511680.4.peg.134, 511680.4.peg.135, 511680.4.peg.133, 511680.4.peg.1592, 511680.4.peg.2265, 511680.4.peg.2225, 511680.4.peg.1456, 511680.4.peg.132, 511680.4.peg.131